Cardiolipin Biosynthesis CL(14:0/16:0/18:0/22:5(7Z,10Z,13Z,16Z,19Z)) (PW201453)

Organism: Homo sapiens
Category: Metabolic

Reactions among these elements
1. Dihydroxyacetone phosphate + NADH => Glycerol 3-phosphate + NAD; catalyst: Glycerol-3-phosphate dehydrogenase [NAD(+)], cytoplasmic (GPD1)
2. CDP-DG(14:0/16:0) + Glycerol 3-phosphate => PGP(14:0/16:0) + Cytidine monophosphate; catalyst: CDP-diacylglycerol--glycerol-3-phosphate 3-phosphatidyltransferase, mitochondrial
3. Tetradecanoyl-CoA  + Glycerol 3-phosphate => Coenzyme A + LysoPA(14:0/0:0); catalyst: Glycerol-3-phosphate acyltransferase (GPAM), glycerol-3-phosphate acyltransferase

Proteins
Glycerol-3-phosphate dehydrogenase [NAD(+)], cytoplasmic (GPD1, P21695); 1-Acyl-sn-glycerol-3-phosphate acyltransferase epsilon (AGPAT5, Q9NUQ2); Phosphatidate cytidylyltransferase 2 (CDS2, O95674); CDP-diacylglycerol--glycerol-3-phosphate 3-phosphatidyltransferase, mitochondrial (PGS1, Q32NB8); Phosphatidylglycerophosphatase and protein-tyrosine phosphatase 1 (PTPMT1, Q8WUK0); Cardiolipin synthase (CRLS1, Q9UJA2); Glycerol-3-phosphate acyltransferase

Genes in the diagram
GPAM

Metabolites
CDP-DG(14:0/16:0); CDP-DG(18:0/22:5(7Z,10Z,13Z,16Z,19Z)); Coenzyme A; Cytidine monophosphate; Cytidine triphosphate; Dihydroxyacetone phosphate; Glycerol 3-phosphate; Hydrogen Ion; LysoPA(14:0/0:0); NAD; NADH; PA(14:0/16:0); PG(16:0/16:0); PGP(14:0/16:0); Phosphate; Pyrophosphate; Tetradecanoyl-CoA ; Water

Description
Cardiolipin (CL) is an important component of the inner mitochondrial membrane where it constitutes about 20% of the total lipid composition. It is essential for the optimal function of numerous enzymes that are involved in mitochondrial energy metabolism (Wikipedia). Cardiolipin biosynthesis occurs mainly in the mitochondria, but there also exists an alternative synthesis route for CDP-diacylglycerol that takes place in the endoplasmic reticulum. This second route may supplement this pathway. All membrane-localized enzymes are coloured dark green in the image. First, dihydroxyacetone phosphate (or glycerone phosphate) from glycolysis is used by the cytosolic enzyme glycerol-3-phosphate dehydrogenase [NAD(+)] to synthesize sn-glycerol 3-phosphate. Second, the mitochondrial outer membrane enzyme glycerol-3-phosphate acyltransferase esterifies an acyl-group to the sn-1 position of sn-glycerol 3-phosphate to form 1-acyl-sn-glycerol 3-phosphate (lysophosphatidic acid or LPA). Third, the enzyme 1-acyl-sn-glycerol-3-phosphate acyltransferase converts LPA into phosphatidic acid (PA or 1,2-diacyl-sn-glycerol 3-phosphate) by esterifying an acyl-group to the sn-2 position of the glycerol backbone. PA is then transferred to the inner mitochondrial membrane to continue cardiolipin synthesis. Fourth, magnesium-dependent phosphatidate cytidylyltransferase catalyzes the conversion of PA into CDP-diacylglycerol. Fifth, CDP-diacylglycerol--glycerol-3-phosphate 3-phosphatidyltransferase synthesizes phosphatidylglycerophosphate (PGP). Sixth, phosphatidylglycerophosphatase and protein-tyrosine phosphatase dephosphorylates PGP to form phosphatidylglycerol (PG). Last, cardiolipin synthase catalyzes the synthesis of cardiolipin by transferring a phosphatidyl group from a second CDP-diacylglycerol to PG. It requires a divalent metal cation cofactor.

References
PMID 16678169, PMID 21173190, PMID 22409430, PMID 16460752